1238993.3 (emmamglass/PATHGENN): Drug metabolism - other enzymes
Organism: Mycoplasmoides pneumoniae M129-B7
8 reactions and 5 genes.
The model file names no subsystems; reactions are grouped by the subsystem or pathway that their identifiers have in BiGG, VMH, KEGG or MetaCyc, so a group may be only a fragment of its pathway.
Identifiers like mpn:MPN064 are KEGG genes, often of other species, which seem to stand in for this genome's matching genes.

reaction | equation | compartment | EC | gene rule | PMID
5'-deoxy-5-fluorouridine:phosphate deoxy-alpha-D-ribosyltransferase | 5-FU + 5-Deoxyribose-1-phosphate → Doxifluridine + Phosphate | cytosol | 2.4.2.4 | mpn:MPN064 | -
5'-deoxy-5-fluorocytidine aminohydrolase | 5'-Deoxy-5-fluorocytidine + H2O + H+ ⇌ Doxifluridine + NH3 | cytosol | 3.5.4.5 | mpn:MPN065 | -
5-fluorodeoxyuridine:phosphate deoxy-alpha-D-ribosyltransferase | deoxyribose-1-phosphate + 5-FU → Floxuridine + Phosphate | cytosol | 2.4.2.4 | mpn:MPN064 | -
ATP:5-fluorodeoxyuridine 5'-phosphotransferase | ATP + Floxuridine ⇌ 5-Fluorodeoxyuridine monophosphate + ADP + H+ | cytosol | 2.7.1.21 | mpm:MPNA0440 | -
6-Methylthiopurine 5'-Monophosphate Ribonucleotide:Diphosphate Phospho-D-Ribosyltransferase | 6-Methylmercaptopurine + PRPP ⇌ 6-Methylthioinosine-5'-monophosphate + PPi + H+ | cytosol | 2.4.2.8 | mpn:MPN672 | -
6-Thioinosine 5'-Monophosphate:Diphosphate Phospho-D-Ribosyltransferase | Mercaptopurine + PRPP ⇌ 6-Thioinosine 5'-monophosphate + PPi + H+ | cytosol | 2.4.2.8 | mpn:MPN672 | -
6-Thioguanosine Monophosphate:Diphosphate Phospho-D-Ribosyltransferase | Thioguanine + PRPP ⇌ 6-Thioguanosine monophosphate + PPi + H+ | cytosol | 2.4.2.8 | mpn:MPN672 | -
ATP:5-fluorouridine 5'-phosphotransferase | 5-Fluorouridine + ATP ⇌ 5-Fluorouridine monophosphate + ADP + H+ | cytosol | 2.7.1.48 | mpn:MPN561 | -